One subsystem of Skeletal Muscle ['T1(81358)'] (ACabbia/tissueModels-distance), a genome-scale metabolic model of an organism or community that the file does not name: 5 reactions and 7 genes.
The model file names no subsystems; reactions are grouped by the subsystem or pathway that their identifiers have in BiGG, VMH, KEGG or MetaCyc, so a group may be only a fragment of its pathway.

1. beta-glucuronidase, lysosomal
   H2O + hyaluronic acid -> D-glucuronate + 2 H+ + hyaluronan degradation product 1  (lysosome)
   Genes: HGNC:4696 or HGNC:5322

2. beta-N-acetylhexosaminidase, lysosomal
   H2O + hyaluronan degradation product 1 -> aldehydo-N-acetyl-D-glucosamine + 3-(4-deoxy-beta-D-gluc-4-enosyluronic acid)-N-acetyl-D-glucosamine  (lysosome)
   Genes: (HGNC:4878 and HGNC:4879) or HGNC:4878 or HGNC:4879

3. beta-glucuronidase, lysosomal
   2 H2O + 3-(4-deoxy-beta-D-gluc-4-enosyluronic acid)-N-acetyl-D-glucosamine -> aldehydo-N-acetyl-D-glucosamine + D-glucuronate  (lysosome)
   Genes: HGNC:4696

4. hyaluronan synthase
   UDP-N-acetyl-alpha-D-glucosamine(2-) [cytoplasm] + UDP-alpha-D-glucuronate(3-) [cytoplasm] -> 2 H+ [cytoplasm] + 3-(4-deoxy-beta-D-gluc-4-enosyluronic acid)-N-acetyl-D-glucosamine [extracellular space] + 2 UDP(3-) [cytoplasm]
   Genes: HGNC:4818 or HGNC:4819 or HGNC:4820

5. hyaluronan synthase
   2 H+ [extracellular space] + 3-(4-deoxy-beta-D-gluc-4-enosyluronic acid)-N-acetyl-D-glucosamine [extracellular space] + UDP-N-acetyl-alpha-D-glucosamine(2-) [cytoplasm] + UDP-alpha-D-glucuronate(3-) [cytoplasm] -> 2 H+ [cytoplasm] + hyaluronic acid [extracellular space] + 2 UDP(3-) [cytoplasm]
   Genes: HGNC:4818 or HGNC:4819 or HGNC:4820

Subsystem: Hyaluronan metabolism